One subsystem of AGORA 1.03 Salmonella enterica enterica sv Typhimurium LT2, a genome-scale metabolic model of Salmonella enterica enterica sv Typhimurium LT2: 8 reactions and 12 genes.

reaction | equation | compartment | EC | gene rule | PMID
(5-Glutamyl)-peptide:amino-acid 5-glutamyltransferase | L-3-Cyanoalanine + L-glutamate(1-) + H+ <=> gamma-Glutamyl-beta-cyanoalanine + H2O | cytosol | - | 99287.1.peg.3428 | -
(5-Glutamyl)-peptide:amino-acid 5-glutamyltransferase | L-3-Cyanoalanine + L-glutamate(1-) + 2 H+ => gamma-Glutamyl-3-aminopropiononitrile + CO2 + H2O | cytosol | - | 99287.1.peg.3428 | -
Alanyl Aminopeptidase (Cys-Gly) | L-cysteinylglycine + H2O => L-cysteine + Glycine | cytosol | 3.4.11.1, 3.4.11.2, 3.4.11.23 | 99287.1.peg.1024 or 99287.1.peg.213 or 99287.1.peg.2450 or 99287.1.peg.305 or 99287.1.peg.4305 or 99287.1.peg.4340 or 99287.1.peg.811 or 99287.1.peg.811 | -
Gamma-Glutamylcysteine Synthetase | ATP + L-cysteine + L-glutamate(1-) => ADP + gamma-L-Glutamyl-L-cysteine + H+ + phosphate | cytosol | 6.3.2.2 | 99287.1.peg.2721 | -
Glutathione Synthetase | ATP + gamma-L-Glutamyl-L-cysteine + Glycine => ADP + Reduced glutathione + H+ + phosphate | cytosol | 6.3.2.3 | 99287.1.peg.2987 | -
Glutathione Peroxidase | 2 Reduced glutathione + Hydrogen peroxide => Oxidized glutathione + 2 H2O | cytosol | - | 99287.1.peg.1298 | -
glutathione disulfide reductase | 2 Reduced glutathione + NADP+ <=> Oxidized glutathione + H+ + NADPH | cytosol | - | 99287.1.peg.3474 | -
Gamma-glutamyltransferase | L-cysteinylglycine + L-glutamate(1-) => Reduced glutathione + H2O | cytosol | - | 99287.1.peg.3428 | -

Subsystem: Glutathione metabolism